Pathway: Biosynthesis of vancomycin group antibiotics - Cupriavidus sp. P-10
KEGG pathway cupp01055
Organism: Cupriavidus sp. P-10 (Prokaryotes > Bacteria > Betaproteobacteria > Cupriavidus)
Derived from the reference map by orthology, which does not show that the pathway is active here.
Only part of this genome's gene assignments is listed here.
Class: Metabolism > Metabolism of terpenoids and polyketides

Reactions
- dTDP-glucose => dTDP-4-oxo-6-deoxy-D-glucose. dTDP-glucose <=> dTDP-4-oxo-6-deoxy-D-glucose + H2O (R06513, EC 4.2.1.46). Catalysed by dTDP-glucose 4,6-dehydratase: rfbB (CTP10_R25740).
